Cardiolipin Biosynthesis CL(8:0/12:0/i-15:0/i-18:0) (SMP0668416)

Organism: Rattus norvegicus
Category: Metabolite Pathway / Metabolic
Propagated by homology from SMP0227412

Description:
Cardiolipin (CL) is an important component of the inner mitochondrial membrane where it constitutes about 20% of the total lipid composition. It is essential for the optimal function of numerous enzymes that are involved in mitochondrial energy metabolism (Wikipedia). Cardiolipin biosynthesis occurs mainly in the mitochondria, but there also exists an alternative synthesis route for CDP-diacylglycerol that takes place in the endoplasmic reticulum. This second route may supplement this pathway. All membrane-localized enzymes are coloured dark green in the image. First, dihydroxyacetone phosphate (or glycerone phosphate) from glycolysis is used by the cytosolic enzyme glycerol-3-phosphate dehydrogenase [NAD(+)] to synthesize sn-glycerol 3-phosphate. Second, the mitochondrial outer membrane enzyme glycerol-3-phosphate acyltransferase esterifies an acyl-group to the sn-1 position of sn-glycerol 3-phosphate to form 1-acyl-sn-glycerol 3-phosphate (lysophosphatidic acid or LPA). Third, the enzyme 1-acyl-sn-glycerol-3-phosphate acyltransferase converts LPA into phosphatidic acid (PA or 1,2-diacyl-sn-glycerol 3-phosphate) by esterifying an acyl-group to the sn-2 position of the glycerol backbone. PA is then transferred to the inner mitochondrial membrane to continue cardiolipin synthesis. Fourth, magnesium-dependent phosphatidate cytidylyltransferase catalyzes the conversion of PA into CDP-diacylglycerol. Fifth, CDP-diacylglycerol--glycerol-3-phosphate 3-phosphatidyltransferase synthesizes phosphatidylglycerophosphate (PGP). Sixth, phosphatidylglycerophosphatase and protein-tyrosine phosphatase dephosphorylates PGP to form phosphatidylglycerol (PG). Last, cardiolipin synthase catalyzes the synthesis of cardiolipin by transferring a phosphatidyl group from a second CDP-diacylglycerol to PG. It requires a divalent metal cation cofactor.

References:
PMID 15057822, PMID 22673903, PMID 15489334, PMID 15632090